One subsystem of Caulo (uditakankananonononono/mega27-02-virtual-cell), a genome-scale metabolic model of an organism or community that the file does not name: 119 reactions and 94 genes.
The model file names no subsystems; reactions are grouped by the subsystem or pathway that their identifiers have in BiGG, VMH, KEGG or MetaCyc, so a group may be only a fragment of its pathway.

1. 2-dehydro-D-gluconate reductase (NADH)
   2-Dehydro-D-gluconate + H+ + Nicotinamide adenine dinucleotide - reduced → D-Gluconate + Nicotinamide adenine dinucleotide  (cytosol)
   Genes: CCNA_02230

2. 5-keto-D-gluconate 5-reductase
   D-Gluconate + Nicotinamide adenine dinucleotide ⇌ 5-Dehydro-D-gluconate + H+ + Nicotinamide adenine dinucleotide - reduced  (cytosol)
   Genes: CCNA_01559 or CCNA_01642

3. 5-dehydro-D-gluconate reductase, EC 1.1.1.69
   5-Dehydro-D-gluconate + H+ + Nicotinamide adenine dinucleotide phosphate - reduced → D-Gluconate + Nicotinamide adenine dinucleotide phosphate  (cytosol)
   Genes: CCNA_00262 or CCNA_01642

4. Gluconokinase, EC 2.7.1.12
   ATP + D-Gluconate → 6-Phospho-D-gluconate + ADP + H+  (cytosol)

5. L-idonate 5-dehydrogenase, EC 1.1.1.264, 1.1.1.366
   5-Dehydro-D-gluconate + H+ + Nicotinamide adenine dinucleotide - reduced ⇌ L-Idonate + Nicotinamide adenine dinucleotide  (cytosol)

6. 2-dehydro-D-gluconate reductase (NADPH), EC 1.1.1.215
   2-Dehydro-D-gluconate + H+ + Nicotinamide adenine dinucleotide phosphate - reduced → D-Gluconate + Nicotinamide adenine dinucleotide phosphate  (cytosol)
   Genes: CCNA_02230

7. 2-Inosose dehydratase, EC 4.2.1.44
   2-Inosose → D-2,3-Diketo 4-deoxy-epi-inositol + H2O  (cytosol)
   Genes: CCNA_01358

8. N-acetylmuramate 6-phosphate hydrolase, EC 4.2.1.126
   N-acetylmuramate 6-phosphate + H2O → N-Acetyl-D-glucosamine 6-phosphate + D-Lactate  (cytosol)

9. N-acetylglucosamine-6-phosphate deacetylase, EC 3.5.1.25
   N-Acetyl-D-glucosamine 6-phosphate + H2O → Acetate + D-Glucosamine 6-phosphate  (cytosol)
   Genes: CCNA_00452 or CCNA_02050

10. N-acetylmannosamine 6-phosphate epimerase, EC 5.1.3.9
   N-Acetyl-D-mannosamine 6-phosphate ⇌ N-Acetyl-D-glucosamine 6-phosphate  (cytosol)

11. Adenosine hydrolase, EC 3.2.2.1, 3.2.2.7, 3.2.2.8
   Adenosine + H2O → Adenine + D-Ribose  (cytosol)
   Genes: CCNA_02005 or CCNA_02698

12. Ribokinase, EC 2.7.1.15
   ATP + D-Ribose → ADP + H+ + Alpha-D-Ribose 5-phosphate  (cytosol)
   Genes: CCNA_01001 or CCNA_03849

13. Phosphopentomutase, EC 5.4.2.2, 5.4.2.7
   Alpha-D-Ribose 1-phosphate ⇌ Alpha-D-Ribose 5-phosphate  (cytosol)
   Genes: CCNA_02347

14. Alcohol dehydrogenase (methanol), EC 1.1.1.244
   Methanol + Nicotinamide adenine dinucleotide ⇌ Formaldehyde + H+ + Nicotinamide adenine dinucleotide - reduced  (cytosol)
   Genes: CCNA_02479 or CCNA_03124 or (CCNA_02479 and CCNA_03124)

15. Alcohol dehydrogenase (butanol), EC 1.1.1.-
   Butanol + Nicotinamide adenine dinucleotide ⇌ Butanal + H+ + Nicotinamide adenine dinucleotide - reduced  (cytosol)

16. Aldehyde dehydrogenase (butanal, NAD)
   Butanal + H2O + Nicotinamide adenine dinucleotide → Butyrate (n-C4:0) + 2 H+ + Nicotinamide adenine dinucleotide - reduced  (cytosol)

17. Acetyl-CoA:butyrate-CoA transferase, EC 2.8.3.8
   Acetyl-CoA + Butyrate (n-C4:0) → Acetate + Butanoyl-CoA  (cytosol)
   Genes: CCNA_02489

18. Aldehyde dehydrogenase (phenylacetaldehyde, NAD), EC 1.2.1.39, 1.2.1.5
   H2O + Nicotinamide adenine dinucleotide + Phenylacetaldehyde ⇌ 2 H+ + Nicotinamide adenine dinucleotide - reduced + Phenylacetic acid  (cytosol)
   Genes: CCNA_03695

19. Aldehyde dehydrogenase (propanal, NADP)
   H2O + Nicotinamide adenine dinucleotide phosphate + Propanal → 2 H+ + Nicotinamide adenine dinucleotide phosphate - reduced + Propionate (n-C3:0)  (cytosol)
   Genes: CCNA_03695

20. Acetate-CoA ligase (ADP-forming), EC 6.2.1.13
   ATP + Coenzyme A + Propionate (n-C3:0) → ADP + Phosphate + Propanoyl-CoA  (cytosol)
   Genes: CCNA_03696

21. Propanoyl-CoA: succinate CoA-transferase, EC 2.8.3.1
   Propanoyl-CoA + Succinate → Propionate (n-C3:0) + Succinyl-CoA  (cytosol)
   Genes: CCNA_03840

22. Methylmalonyl-CoA mutase
   Succinyl-CoA → (S)-Methylmalonyl-CoA  (cytosol)
   Genes: CCNA_03177

23. Methylmalonyl-CoA decarboxylase, EC 4.1.1.41, 4.1.1.9
   H+ + (S)-Methylmalonyl-CoA → CO2 + Propanoyl-CoA  (cytosol)

24. Phosphate acetyltransferase, EC 2.3.1.222, 2.3.1.8
   Phosphate + Propanoyl-CoA → Coenzyme A + Propanoyl phosphate  (cytosol)
   Genes: CCNA_02704

25. Methylmalonyl-CoA epimerase, EC 5.1.99.1
   (R)-Methylmalonyl-CoA ⇌ (S)-Methylmalonyl-CoA  (cytosol)
   Genes: CCNA_01917

26. Methylmalonyl-CoA mutase, EC 5.4.99.2
   Succinyl-CoA → (R)-Methylmalonyl-CoA  (cytosol)
   Genes: CCNA_03177 or (CCNA_02458 and CCNA_02459)

27. Allantoate amidohydrolase, EC 3.5.3.9
   Allantoate + 2 H2O + 2 H+ → CO2 + 2 Ammonium + (-)-Ureidoglycolate  (cytosol)
   Genes: CCNA_02686

28. Altronate hydrolase, EC 4.2.1.7
   D-Altronate → 2-Dehydro-3-deoxy-D-gluconate + H2O  (cytosol)
   Genes: CCNA_01555

29. 2-dehydro-3-deoxygluconokinase, EC 2.7.1.178, 2.7.1.45
   2-Dehydro-3-deoxy-D-gluconate + ATP → 2-Dehydro-3-deoxy-D-gluconate 6-phosphate + ADP + H+  (cytosol)
   Genes: CCNA_01110 or CCNA_01563

30. N-acetyl-D-mannosamine kinase, EC 2.7.1.60
   N-Acetyl-D-mannosamine + ATP → N-Acetyl-D-mannosamine 6-phosphate + ADP + H+  (cytosol)
   Genes: CCNA_01870

31. L-ascorbate 6-phosphate lactonase, EC 3.1.1.-
   L-ascorbate-6-phosphate + H2O → 3-keto-L-gulonate-6-phosphate + H+  (cytosol)

32. 3-keto-L-gulonate 6-phosphate decarboxylase, EC 4.1.1.85
   3-keto-L-gulonate-6-phosphate + H+ → CO2 + L-Xylulose 5-phosphate  (cytosol)

33. L-xylulose 5-phosphate 3-epimerase, EC 5.-.-.-, 5.1.3.22
   L-Xylulose 5-phosphate → L-Ribulose 5-phosphate  (cytosol)

34. L-ribulose-phosphate 4-epimerase, EC 5.1.3.4
   L-Ribulose 5-phosphate ⇌ D-Xylulose 5-phosphate  (cytosol)

35. 3,5-cyclic-nucleotide phosphodiesterase
   Cyclic diguanosine monophosphate + H2O → 5-Phosphoguanylyl(3->5)guanosine + H+  (cytosol)
   Genes: CCNA_00296 or CCNA_00795 or CCNA_00940 or CCNA_01140 or CCNA_01817 or CCNA_03066 or CCNA_03191 or CCNA_03459

36. Cytidine hydrolase, EC 3.2.2.3, 3.2.2.8
   Cytidine + H2O → Cytosine + D-Ribose  (cytosol)
   Genes: CCNA_02005 or CCNA_02698

37. 2-Deoxy-5-Keto-D-gluconate kinase, EC 2.7.1.92
   ATP + 2-Deoxy-5-keto-D-gluconic acid → ADP + 2-Deoxy-5-keto-D-gluconic acid 6-phosphate + H+  (cytosol)
   Genes: CCNA_01356 or CCNA_01359

38. 2-Deoxy-5-keto-D-gluconate 6-phosphate aldolase, EC 4.1.2.29
   2-Deoxy-5-keto-D-gluconic acid 6-phosphate → Dihydroxyacetone phosphate + Malonate semialdehyde  (cytosol)

39. L-fuculose 1-phosphate aldolase, EC 4.1.2.17
   L-Fuculose 1-phosphate ⇌ Dihydroxyacetone phosphate + L-Lactaldehyde  (cytosol)
   Genes: CCNA_01259

40. Glycerol-3-phosphate dehydrogenase (NADP), EC 1.1.1.94
   Glycerol 3-phosphate + Nicotinamide adenine dinucleotide phosphate ⇌ Dihydroxyacetone phosphate + H+ + Nicotinamide adenine dinucleotide phosphate - reduced  (cytosol)
   Genes: CCNA_00068

41. Lactaldehyde dehydrogenase, EC 1.2.1.22
   H2O + L-Lactaldehyde + Nicotinamide adenine dinucleotide → 2 H+ + L-Lactate + Nicotinamide adenine dinucleotide - reduced  (cytosol)
   Genes: CCNA_00865 or CCNA_03695

42. Lacaldehyde reductase (S-propane-1,2-diol forming), EC 1.1.1.77
   H+ + L-Lactaldehyde + Nicotinamide adenine dinucleotide - reduced ⇌ (S)-Propane-1,2-diol + Nicotinamide adenine dinucleotide  (cytosol)
   Genes: CCNA_02479 or CCNA_03124 or (CCNA_02479 and CCNA_03124)

43. Diacetylchitobiose-6-phosphate hydrolase
   Diacetylchitobiose-6-phosphate + H2O → N-Acetyl-D-glucosamine 6-phosphate + N-Acetyl-D-glucosamine  (cytosol)

44. Dihydroxyacetone phosphotransferase, EC 2.7.1.121
   Dihydroxyacetone + Phosphoenolpyruvate → Dihydroxyacetone phosphate + Pyruvate  (cytosol)
   Genes: CCNA_00892 or (CCNA_00241 and CCNA_00892)

45. 2-dehydro-3-deoxy-6-phosphogalactonate aldolase, EC 4.1.2.21, 4.1.2.55
   2-Dehydro-3-deoxy-D-galactonate 6-phosphate ⇌ Glyceraldehyde 3-phosphate + Pyruvate  (cytosol)
   Genes: CCNA_00825

46. Glyceraldehyde-3-phosphate phosphatase
   Glyceraldehyde 3-phosphate + H2O → D-Glyceraldehyde + Phosphate  (cytosol)
   Genes: CCNA_02181

47. Alcohol dehydrogenase (glycerol), EC 1.1.1.21, 1.1.1.72
   D-Glyceraldehyde + H+ + Nicotinamide adenine dinucleotide - reduced ⇌ Glycerol + Nicotinamide adenine dinucleotide  (cytosol)
   Genes: CCNA_00865 or CCNA_02601 or CCNA_03124 or CCNA_03695

48. Glycerol kinase, EC 2.7.1.30
   ATP + Glycerol → ADP + Glycerol 3-phosphate + H+  (cytosol)
   Genes: CCNA_01281

49. Methylisocitrate lyase, EC 4.1.3.30
   Methylisocitrate ⇌ Pyruvate + Succinate  (cytosol)
   Genes: CCNA_01980

50. 2,5-diketo-D-gluconate reductase
   2,5-diketo-D-gluconate + H+ + Nicotinamide adenine dinucleotide phosphate - reduced → 2-Dehydro-L-gulonate + Nicotinamide adenine dinucleotide phosphate  (cytosol)
   Genes: CCNA_03541

51. 2-dehydro-L-gulonate reductase (NADH)
   2-Dehydro-L-gulonate + H+ + Nicotinamide adenine dinucleotide - reduced → L-Idonate + Nicotinamide adenine dinucleotide  (cytosol)
   Genes: CCNA_02230

52. 2-dehydro-L-gulonate reductase (NADPH)
   2-Dehydro-L-gulonate + H+ + Nicotinamide adenine dinucleotide phosphate - reduced → L-Idonate + Nicotinamide adenine dinucleotide phosphate  (cytosol)
   Genes: CCNA_02230

53. 2,5-diketo-D-gluconate reductase (NADH)
   2,5-diketo-D-gluconate + H+ + Nicotinamide adenine dinucleotide - reduced → 5-Dehydro-D-gluconate + Nicotinamide adenine dinucleotide  (cytosol)
   Genes: CCNA_02230

54. 2,5-diketo-D-gluconate reductase (NADPH), EC 1.1.1.215
   2,5-diketo-D-gluconate + H+ + Nicotinamide adenine dinucleotide phosphate - reduced → 5-Dehydro-D-gluconate + Nicotinamide adenine dinucleotide phosphate  (cytosol)
   Genes: CCNA_02230

55. Deoxyribose-phosphate aldolase, EC 4.1.2.4
   2-Deoxy-D-ribose 5-phosphate → Acetaldehyde + Glyceraldehyde 3-phosphate  (cytosol)

56. Aldehyde dehydrogenase (acetaldehyde, NAD), EC 1.2.1.3, 1.2.1.5
   Acetaldehyde + H2O + Nicotinamide adenine dinucleotide → Acetate + 2 H+ + Nicotinamide adenine dinucleotide - reduced  (cytosol)
   Genes: CCNA_00424 or CCNA_00865 or CCNA_03243 or CCNA_03695

57. Aldehyde dehydrogenase (acetaldehyde, NADP), EC 1.2.1.-, 1.2.1.4, 1.2.1.5
   Acetaldehyde + H2O + Nicotinamide adenine dinucleotide phosphate → Acetate + 2 H+ + Nicotinamide adenine dinucleotide phosphate - reduced  (cytosol)
   Genes: CCNA_02954 or CCNA_03695

58. D(-)-tartrate dehydratase, EC 4.2.1.81
   D-tartrate → H2O + Oxaloacetate  (cytosol)
   Genes: CCNA_03260

59. L-fucose isomerase, EC 5.3.1.3
   L-Fucose ⇌ L-fuculose  (cytosol)

60. L-fuculokinase, EC 2.7.1.51
   ATP + L-fuculose → ADP + L-Fuculose 1-phosphate + H+  (cytosol)

61. Beta-fructofuranosidase, EC 3.2.1.26
   H2O + Sucrose 6-phosphate → D-Fructose + D-Glucose 6-phosphate  (cytosol)

62. Hexokinase (D-fructose:ATP), EC 2.7.1.1, 2.7.1.4
   ATP + D-Fructose → ADP + D-Fructose 6-phosphate + H+  (cytosol)
   Genes: CCNA_01192 or CCNA_02549

63. Mannose-6-phosphate isomerase, EC 5.3.1.8
   D-Mannose 6-phosphate ⇌ D-Fructose 6-phosphate  (cytosol)
   Genes: CCNA_03733

64. Sorbitol-6-phosphate dehydrogenase, EC 1.1.1.140
   Nicotinamide adenine dinucleotide + D-Sorbitol 6-phosphate ⇌ D-Fructose 6-phosphate + H+ + Nicotinamide adenine dinucleotide - reduced  (cytosol)

65. Phosphoglucomutase, EC 5.4.2.2, 5.4.2.5, 5.4.2.8
   D-Glucose 1-phosphate ⇌ D-Glucose 6-phosphate  (cytosol)
   Genes: CCNA_00083 or CCNA_02347

66. Galactonate dehydratase, EC 4.2.1.140, 4.2.1.6
   D-Galactonate → 2-Dehydro-3-deoxy-D-galactonate + H2O  (cytosol)
   Genes: CCNA_00566

67. 2-dehydro-3-deoxygalactonokinase, EC 2.7.1.178, 2.7.1.58
   2-Dehydro-3-deoxy-D-galactonate + ATP → 2-Dehydro-3-deoxy-D-galactonate 6-phosphate + ADP + H+  (cytosol)
   Genes: CCNA_00826

68. Aldose-1-epimerase, EC 5.1.3.3
   Beta D-Galactose → D-Galactose  (periplasm)
   Genes: CCNA_03432

69. A-galactosidase (melibiose), EC 3.2.1.22
   H2O + Melibiose → D-Galactose + D-Glucose  (cytosol)
   Genes: CCNA_00831

70. Glucarate dehydratase, EC 4.2.1.40
   D-Glucarate → 5-Dehydro-4-deoxy-D-glucarate + H2O  (cytosol)

71. Galactitol-1-phosphate dehydrogenase, EC 1.1.1.251
   Galactitol 1-phosphate + Nicotinamide adenine dinucleotide ⇌ H+ + Nicotinamide adenine dinucleotide - reduced + D-Tagatose 6-phosphate  (cytosol)

72. Glucuronate isomerase (D-glucuronate), EC 5.3.1.12
   D-Glucuronate ⇌ D-Fructuronate  (cytosol)
   Genes: CCNA_01557

73. Mannonate oxidoreductase, EC 1.1.1.57
   D-Mannonate + Nicotinamide adenine dinucleotide ⇌ D-Fructuronate + H+ + Nicotinamide adenine dinucleotide - reduced  (cytosol)
   Genes: CCNA_01554

74. Glucuronate isomerase (D-galacturonate), EC 5.3.1.12
   D-Galacturonate ⇌ D-Tagaturonate  (cytosol)
   Genes: CCNA_01557

75. Tagaturonate reductase, EC 1.1.1.58
   D-Altronate + Nicotinamide adenine dinucleotide ⇌ H+ + Nicotinamide adenine dinucleotide - reduced + D-Tagaturonate  (cytosol)

76. 3-phosphohydroxypyruvate phosphatase
   3-Phosphohydroxypyruvate + H2O → Hydroxypyruvate + Phosphate  (cytosol)
   Genes: CCNA_00412

77. Hydroxypyruvate reductase (NADH), EC 1.1.1.26, 1.1.1.29, 1.1.1.81
   H+ + Hydroxypyruvate + Nicotinamide adenine dinucleotide - reduced → (R)-Glycerate + Nicotinamide adenine dinucleotide  (cytosol)
   Genes: CCNA_02230 or CCNA_03322 or CCNA_03838

78. Hydroxypyruvate reductase (NADPH), EC 1.1.1.79, 1.1.1.81
   H+ + Hydroxypyruvate + Nicotinamide adenine dinucleotide phosphate - reduced → (R)-Glycerate + Nicotinamide adenine dinucleotide phosphate  (cytosol)
   Genes: CCNA_02230 or CCNA_03322

79. Ketoinositol reductase
   2-Inosose + H+ + Nicotinamide adenine dinucleotide phosphate - reduced → Myo-Inositol + Nicotinamide adenine dinucleotide phosphate  (cytosol)
   Genes: CCNA_01354

80. B-galactosidase, EC 3.2.1.108, 3.2.1.23
   H2O + Lactose → D-Galactose + D-Glucose  (periplasm)
   Genes: CCNA_00839 or CCNA_01162

81. 2-O-alpha-mannosyl-6-phosphate-D-glycerate hydrolase, EC 3.2.1.170
   H2O + 2(alpha-D-Mannosyl-6-phosphate)-D-glycerate → (R)-Glycerate + D-Mannose 6-phosphate  (cytosol)

82. Mannose 6-phosphate phosphatase
   H2O + D-Mannose 6-phosphate → D-Mannose + Phosphate  (cytosol)
   Genes: CCNA_02181

83. Phosphomannomutase, EC 5.4.2.8
   D-Mannose 1-phosphate ⇌ D-Mannose 6-phosphate  (cytosol)
   Genes: CCNA_02347

84. 3-Methylbutanoyl-CoA:(acceptor) 2,3-oxidoreductase, EC 1.3.8.4, 1.3.8.7, 1.3.99.10
   Flavin adenine dinucleotide oxidized + Isovaleryl-CoA ⇌ 3-Methylbut-2-enoyl-CoA + Flavin adenine dinucleotide reduced  (cytosol)
   Genes: CCNA_02254

85. 2-methylcitrate dehydratase, EC 4.2.1.79
   2-Methylcitrate → Cis-2-Methylaconitate + H2O  (cytosol)

86. 2-methylisocitrate dehydratase, EC 4.2.1.99
   Cis-2-Methylaconitate + H2O ⇌ Methylisocitrate  (cytosol)
   Genes: CCNA_03781

87. Maltodextrin glucosidase (maltoheptaose), EC 3.2.1.20
   H2O + Maltoheptaose → D-Glucose + Maltohexaose  (cytosol)
   Genes: CCNA_00831 or CCNA_02368

88. Maltodextrin glucosidase (maltohexaose), EC 3.2.1.20
   H2O + Maltohexaose → D-Glucose + Maltopentaose  (cytosol)
   Genes: CCNA_00831 or CCNA_02368

89. Maltodextrin glucosidase (maltopentaose), EC 3.2.1.20, 3.2.1.74
   H2O + Maltopentaose → D-Glucose + Maltotetraose  (cytosol)
   Genes: CCNA_00831 or CCNA_02368

90. Maltodextrin glucosidase (maltotetraose)
   H2O + Maltotetraose → D-Glucose + Maltotriose  (cytosol)
   Genes: CCNA_00831 or CCNA_02368

91. Maltodextrin glucosidase (maltotriose), EC 3.2.1.20
   H2O + Maltotriose → D-Glucose + Maltose  (cytosol)
   Genes: CCNA_00831 or CCNA_02368

92. Maltose trehalose isomerase, EC 5.4.99.16
   Trehalose ⇌ Maltose  (cytosol)
   Genes: CCNA_01193

93. D-mannonate hydrolyase, EC 4.2.1.8
   D-Mannonate → 2-Dehydro-3-deoxy-D-gluconate + H2O  (cytosol)

94. 2-oxopent-4-enoate hydratase, EC 4.2.1.80
   H2O + 2-Oxopent-4-enoate → 4-Hydroxy-2-oxopentanoate  (cytosol)
   Genes: CCNA_01577

95. 4-hydroxy-2-oxopentanoate aldolase, EC 4.1.2.n4, 4.1.3.39
   4-Hydroxy-2-oxopentanoate → Acetaldehyde + Pyruvate  (cytosol)

96. Ring 1,2-phenylacetyl-CoA epoxidase (NADPH)
   H+ + Nicotinamide adenine dinucleotide phosphate - reduced + O2 + Phenylacetyl-CoA → H2O + Nicotinamide adenine dinucleotide phosphate + Ring 1,2-epoxyphenylacetyl-CoA  (cytosol)

97. Ring 1,2-epoxyphenylacetyl-CoA isomerase (oxepin-CoA forming)
   Ring 1,2-epoxyphenylacetyl-CoA ⇌ 2-oxepin-2(3H)-ylideneacetyl-CoA  (cytosol)
   Genes: CCNA_00996 or CCNA_01927

98. Oxepin-CoA hydrolase/ 3-oxo-5,6-dehydrosuberyl-CoA semialdehyde dehydrogenase (NADP+)
   2-oxepin-2(3H)-ylideneacetyl-CoA + 2 H2O + Nicotinamide adenine dinucleotide phosphate → 3-oxo-5,6-dehydrosuberyl-CoA + 2 H+ + Nicotinamide adenine dinucleotide phosphate - reduced  (cytosol)

99. 3-oxo-5,6-dehydrosuberyl-CoA thiolase, EC 2.3.1.223
   3-oxo-5,6-dehydrosuberyl-CoA + Coenzyme A → 2,3-dehydroadipyl-CoA + Acetyl-CoA  (cytosol)
   Genes: (CCNA_00996 and CCNA_02490) or (CCNA_01168 and CCNA_01927)

100. 2,3-dehydroadipyl-CoA hydratase, EC 4.2.1.17
   2,3-dehydroadipyl-CoA + H2O ⇌ (3S)-3-Hydroxyadipyl-CoA  (cytosol)
   Genes: CCNA_01891

101. Acetyl-CoA:acetoacetyl-CoA transferase, EC 2.8.3.8, 2.8.3.9
   Acetoacetate + Acetyl-CoA → Acetoacetyl-CoA + Acetate  (cytosol)

102. Acetyl-CoA:hexanoate-CoA transferase, EC 2.8.3.8
   Acetyl-CoA + Hexanoate (n-C6:0) → Acetate + Hexanoyl-CoA (n-C6:0CoA)  (cytosol)
   Genes: CCNA_02489

103. Phosphoglycolate phosphatase, EC 3.1.3.18
   2-Phosphoglycolate + H2O → Glycolate + Phosphate  (cytosol)
   Genes: CCNA_01715 or CCNA_02390

104. Glycolate oxidase
   Glycolate + Ubiquinone-8 → Glyoxylate + Ubiquinol-8  (cytosol)
   Genes: CCNA_01462

105. Glycolate oxidase
   Glycolate + Menaquinone 8 → Glyoxylate + Menaquinol 8  (cytosol)
   Genes: CCNA_01462

106. Glycolate oxidase
   2-Demethylmenaquinone 8 + Glycolate → 2-Demethylmenaquinol 8 + Glyoxylate  (cytosol)
   Genes: CCNA_01462

107. Ribose 1-phosphokinase
   ATP + Alpha-D-Ribose 1-phosphate → ADP + H+ + D-Ribose 1,5-bisphosphate  (cytosol)

108. Ribose-1,5-bisphosphokinase, EC 2.7.4.23
   ATP + D-Ribose 1,5-bisphosphate → ADP + 5-Phospho-alpha-D-ribose 1-diphosphate  (cytosol)

109. Sucrose hydrolyzing enzyme, EC 2.4.1.10, 2.4.1.4, 2.4.1.9, 3.2.1.10, 3.2.1.20, 3.2.1.26, 3.2.1.48
   H2O + Sucrose → D-Fructose + D-Glucose  (cytosol)
   Genes: CCNA_02368

110. Taurine dioxygenase, EC 1.14.11.17
   2-Oxoglutarate + O2 + Taurine → Aminoacetaldehyde + CO2 + H+ + Sulfite + Succinate  (cytosol)

111. Trehalose-6-phosphate hydrolase, EC 3.2.1.122, 3.2.1.93
   H2O + Alpha,alpha'-Trehalose 6-phosphate → D-Glucose 6-phosphate + D-Glucose  (cytosol)
   Genes: CCNA_02368

112. Alpha,alpha-trehalase, EC 3.2.1.28
   H2O + Trehalose → 2 D-Glucose  (cytosol)

113. UDPglucose 4-epimerase, EC 5.1.3.2
   UDPglucose ⇌ UDPgalactose  (cytosol)
   Genes: CCNA_01222 or CCNA_02189 or CCNA_02466 or CCNA_02993 or CCNA_03316

114. Uridine hydrolase, EC 3.2.2.3
   H2O + Uridine → D-Ribose + Uracil  (cytosol)
   Genes: CCNA_02005 or CCNA_02698

115. Acyl-CoA dehydrogenase (pentanoyl-CoA)
   Flavin adenine dinucleotide oxidized + Pentanoyl-CoA ⇌ Flavin adenine dinucleotide reduced + Pent-2-enoyl-CoA  (cytosol)
   Genes: CCNA_00436 or CCNA_02129

116. Gamma-glutamyl-gamma aminobutyric acid dehydrogenase, EC 1.2.1.-
   Gamma-glutamyl-gamma-butyraldehyde + H2O + Nicotinamide adenine dinucleotide phosphate ⇌ Gamma-glutamyl-gamma aminobutyric acid + 2 H+ + Nicotinamide adenine dinucleotide phosphate - reduced  (cytosol)

117. Gamma-glutamyl-gamma-aminobutyric acid hydrolase, EC 3.5.1.94
   Gamma-glutamyl-gamma aminobutyric acid + H2O → 4-Aminobutanoate + L-Glutamate  (cytosol)
   Genes: CCNA_00414 or CCNA_03234

118. Gamma glutamyl putrescine synthase, EC 6.3.1.11
   ATP + L-Glutamate + Putrescine → ADP + Gamma-glutamyl-putrescine + H+ + Phosphate  (cytosol)
   Genes: CCNA_03230 or CCNA_03240

119. Gamma glutamyl putrescine oxidase
   Gamma-glutamyl-putrescine + H2O + O2 → Gamma-glutamyl-gamma-butyraldehyde + Hydrogen peroxide + Ammonium  (cytosol)
   Genes: CCNA_03229

Subsystem: Alternate Carbon Metabolism